Path2Models BMID000000142824: Reactions with no subsystem
Organism: Neisseria meningitidis serogroup B (strain M01-240149)
18 reactions and 28 genes.

- AH2 + fumarate(2-) <-> succinate(2-) + an oxidized electron acceptor in the intracellular. succinate:acceptor oxidoreductase (EC 1.3.99.1), encoded by NMBM01240149_1137 or NMBM01240149_1138 or NMBM01240149_1139 or NMBM01240149_1140.
- H(+) + thioredoxin + trioxidosulfanidosulfate(1-) + O-acetyl-L-serine zwitterion <-> thioredoxin disulfide + acetate + L-cysteine zwitterion + HSO(3)(-) in the intracellular. O3-acetyl-L-serine:thiosulfate 2-amino-2-carboxyethyltransferase (reducing, L-cysteine-forming) (EC 2.5.1.47, 2.5.1.49, 4.2.99.8), encoded by NMBM01240149_1325.
- citrate <-> acetate + oxaloacetate in the intracellular. citrate oxaloacetate-lyase (forming acetate from the pro-S carboxymethyl group of citrate) (EC 4.1.3.6), encoded by NMBM01240149_1135.
- 2 H2O + formaldehyde <-> methanol + hydrogen peroxide in the intracellular. methanol:hydrogen-peroxide oxidoreductase (EC 1.11.1.21, 1.11.1.6, 1.11.1.7), encoded by NMBM01240149_1867.
- H2O + cystathionine <-> homocysteine zwitterion + NH4(+) + pyruvate in the intracellular. Cystathionine L-homocysteine-lyase (deaminating) (EC 4.4.1.8), encoded by NMBM01240149_1288.
- pyruvate + 2-Hydroxyethyl-ThPP <-> H(+) + 2-acetyllactate + Thiamine diphosphate in the intracellular. 2-Acetolactate pyruvate-lyase (carboxylating) (EC 2.2.1.6), encoded by NMBM01240149_0604 or NMBM01240149_0605.
- CoA + pyruvate + NAD(+) <-> NADH(2-) + CO(2) + acetyl-CoA(4-) in the intracellular. pyruvate:NAD+ 2-oxidoreductase (CoA-acetylating) (EC 1.2.1.-, 1.2.1.51, 1.2.4.1, 1.8.1.4, 2.3.1.12), encoded by NMBM01240149_0811 or NMBM01240149_0813 or NMBM01240149_0814 or NMBM01240149_1132 or NMBM01240149_1141.
- acetyl-CoA(4-) + Carboxybiotin-carboxyl-carrier protein <-> malonyl-CoA(5-) + Holo-[carboxylase] in the intracellular. Acetyl-CoA:carbon-dioxide ligase (ADP-forming) (EC 6.4.1.2), encoded by NMBM01240149_0327 or NMBM01240149_0328 or NMBM01240149_0989 or NMBM01240149_1414.
- ATP + bicarbonate + Holo-[carboxylase] <-> Carboxybiotin-carboxyl-carrier protein + ADP + phosphate in the intracellular. biotin-carboxyl-carrier-protein:carbon-dioxide ligase (ADP-forming) (EC 6.3.4.14), encoded by NMBM01240149_0327 or NMBM01240149_0328 or NMBM01240149_0989 or NMBM01240149_1414.
- CoA + 2-oxoglutarate + NAD(+) <-> NADH(2-) + CO(2) + succinyl-CoA(5-) in the intracellular. 2-Oxoglutarate dehydrogenase complex (EC 1.2.1.52, 1.2.4.2, 1.8.1.4, 2.3.1.61), encoded by NMBM01240149_0811 or NMBM01240149_1132 or NMBM01240149_1133 or NMBM01240149_1134 or NMBM01240149_1141.
- 2 H(+) + 2-oxoglutarate + Enzyme N6-(lipoyl)lysine <-> CO(2) + [Dihydrolipoyllysine-residue succinyltransferase] S-succinyldihydrolipoyllysine in the intracellular. 2-oxoglutarate:[dihydrolipoyllysine-residue succinyltransferase]-lipoyllysine 2-oxidoreductase (decarboxylating, acceptor-succinylating) (EC 1.2.4.2), encoded by NMBM01240149_0811 or NMBM01240149_1132 or NMBM01240149_1133 or NMBM01240149_1134 or NMBM01240149_1141.
- NAD(+) + (2R,3S)-3-isopropylmalate(2-) <-> NADH(2-) + CO(2) + 4-methyl-2-oxopentanoate in the intracellular. RXN-13158.c (EC 1.1.1.85), encoded by NMBM01240149_0897.
- 3 H(+) + 2 NADH(2-) + L-histidine zwitterion <-> L-histidinol(1+) + H2O + 2 NAD(+) in the intracellular. L-Histidinol:NAD+ oxidoreductase (EC 1.1.1.23), encoded by NMBM01240149_0599.
- isocitrate(3-) <-> citrate in the intracellular. citrate hydroxymutase (EC 4.2.1.3), encoded by NMBM01240149_0609 or NMBM01240149_1655.
- (2S)-2-isopropylmalate(2-) <-> (2R,3S)-3-isopropylmalate(2-) in the intracellular. 3-isopropylmalate dehydratase (EC 4.2.1.33), encoded by NMBM01240149_0902 or NMBM01240149_0900.
- glycine + L-tyrosine zwitterion + L-aspartate(1-) + L-lysinium(1+) + L-threonine zwitterion + L-isoleucine zwitterion + L-leucine zwitterion + L-valine zwitterion + L-argininium(1+) + L-asparagine zwitterion + glutamate(1-) + L-glutamine zwitterion + L-proline + L-histidine zwitterion + L-alanine zwitterion + L-serine + L-cysteine zwitterion + L-methionine zwitterion + L-phenylalanine + L-tryptophan zwitterion + AMP + GMP(3-) + CMP + UMP(2-) + dAMP + dGMP(2-) + dCMP(2-) + dTMP + glycogen + ATP -> ADP + phosphate + biomass in the biomass. BIOMASS_REACTION, no gene assigned.
- 2-iminoacetate + C15815 + L-tyrosine zwitterion <-> 4-methyl-5-(2-phosphonatooxyethyl)thiazole(2-) in the intracellular. R07465, encoded by NMBM01240149_0110.
- 4-methyl-5-(2-phosphonatooxyethyl)thiazole(2-) <-> C15815 + 1-deoxy-D-xylulose 5-phosphate(2-) + L-tyrosine zwitterion in the intracellular. R07464, encoded by NMBM01240149_0110.